Pathway: Tryptophan metabolism - Bacillus thuringiensis BMB171
KEGG pathway btb00380
Organism: Bacillus thuringiensis BMB171 (Prokaryotes > Bacteria > Bacilli > Bacillus)
Projected from a reference pathway through KEGG orthologs, so not all of it need apply to this organism.
Class: Metabolism > Amino acid metabolism

## Reactions
* L-Tryptophan => L-Formylkynurenine. L-Tryptophan + Oxygen <=> L-Formylkynurenine (R00678, EC 1.13.11.11). Catalysed by tryptophan 2,3-dioxygenase: kynA (BMB171_C2468).
* L-Formylkynurenine => L-Kynurenine. L-Formylkynurenine + H2O <=> Formate + L-Kynurenine (R01959, EC 3.5.1.9). Catalysed by arylformamidase: kynB (BMB171_C2469).
* 3-Hydroxy-L-kynurenine => 3-Hydroxyanthranilate. 3-Hydroxy-L-kynurenine + H2O <=> 3-Hydroxyanthranilate + L-Alanine (R02668, EC 3.7.1.3). Catalysed by kynureninase: kynU (BMB171_C2470).
* 3-Hydroxyanthranilate => Cinnavalininate. 2 3-Hydroxyanthranilate + 4 Oxygen <=> Cinnavalininate + 2 Superoxide + 2 Hydrogen peroxide + 2 H+ (R02670, EC 1.11.1.6). Catalysed by catalase: BMB171_C0741, katB (BMB171_C1016), BMB171_C2704.
* Indole-3-acetaldehyde => Indole-3-acetate. Indole-3-acetaldehyde + NAD+ + H2O <=> Indole-3-acetate + NADH + H+ (R02678, EC 1.2.1.3). Catalysed by aldehyde dehydrogenase (NAD+): BMB171_C1129, BMB171_C2534, dhaS (BMB171_C3229), BMB171_P0163.
* L-Tryptophan => Indolepyruvate. L-Tryptophan + H2O + Oxygen <=> Indolepyruvate + Ammonia + Hydrogen peroxide (R00677, EC 1.4.3.2). Catalysed by L-amino-acid oxidase: BMB171_C1713, BMB171_C1799.
* (Indol-3-yl)acetamide => Indole-3-acetate. (Indol-3-yl)acetamide + H2O <=> Indole-3-acetate + Ammonia (R03096, EC 3.5.1.4). Catalysed by amidase: BMB171_C1710, BMB171_C1841.
* L-Formylkynurenine => Formylanthranilate. L-Formylkynurenine + H2O <=> Formylanthranilate + L-Alanine (R03936, EC 3.7.1.3). Catalysed by kynureninase: kynU.
* Formylanthranilate => Anthranilate. Formylanthranilate + H2O <=> Formate + Anthranilate (R00988, EC 3.5.1.9). Catalysed by arylformamidase: kynB.
* L-Kynurenine => Anthranilate. L-Kynurenine + H2O <=> Anthranilate + L-Alanine (R00987, EC 3.7.1.3). Catalysed by kynureninase: kynU.
* 2-Oxoadipate => Glutaryl-CoA. 2-Oxoadipate + CoA + NAD+ <=> Glutaryl-CoA + CO2 + NADH + H+ (R01933, EC 1.2.1.-). Catalysed by dihydrolipoyl dehydrogenase: acoL (BMB171_C2483), pdhD (BMB171_C3633), bfmbC (BMB171_C3823); 2-oxoglutarate dehydrogenase E2 component (dihydrolipoamide succinyltransferase): odhB (BMB171_C1109).
* Acetoacetyl-CoA => Acetyl-CoA. 2 Acetyl-CoA <=> CoA + Acetoacetyl-CoA (R00238, EC 2.3.1.9). Catalysed by acetyl-CoA C-acetyltransferase: BMB171_C3300, BMB171_C3687, BMB171_C4940.
* 5-Hydroxy-N-formylkynurenine => 5-Hydroxykynurenine. 5-Hydroxy-N-formylkynurenine + H2O <=> 5-Hydroxykynurenine + Formate (R04911, EC 3.5.1.9). Catalysed by arylformamidase: kynB.
* 5-Hydroxyindoleacetaldehyde => 5-Hydroxyindoleacetate. 5-Hydroxyindoleacetaldehyde + NAD+ + H2O <=> 5-Hydroxyindoleacetate + H+ + NADH (R04903, EC 1.2.1.3). Catalysed by aldehyde dehydrogenase (NAD+): BMB171_C1129, BMB171_C2534, dhaS, BMB171_P0163.
* Melatonin => 6-Hydroxymelatonin. Melatonin + [Reduced NADPH---hemoprotein reductase] + Oxygen <=> 6-Hydroxymelatonin + [Oxidized NADPH---hemoprotein reductase] + H2O (R03629, EC 1.14.14.1). Catalysed by cytochrome P450 / NADPH-cytochrome P450 reductase: cypD (BMB171_C2898).
